GCA_000828055.2 (dienerlab/2026_strain_course): trehalose degradation II (cytosolic)
Organism: an organism or community that the file does not name
40 reactions and 4 genes.

1. alpha,alpha-Trehalose glucohydrolase (rxn00007_c0), EC 3.2.1.28
   H2O + TRHL -> 2 D-Glucose  (cytosol)
   Genes: CP010523_2_1886 or CP010523_2_239

2. ATP:D-glucose 6-phosphotransferase (rxn00216_c0), EC 2.7.1.1, 2.7.1.2
   D-Glucose + ATP -> H+ + ADP + D-glucose-6-phosphate  (cytosol)
   Genes: CP010523_2_1368

3. ITP:D-glucose 6-phosphotransferase (rxn00518_c0), EC 2.7.1.1, 2.7.1.2
   D-Glucose + ITP -> H+ + D-glucose-6-phosphate + IDP  (cytosol)
   Genes: CP010523_2_1368

4. dATP:D-glucose 6-phosphotransferase (rxn00841_c0), EC 2.7.1.1, 2.7.1.2
   D-Glucose + dATP -> H+ + D-glucose-6-phosphate + dADP  (cytosol)
   Genes: CP010523_2_1368

5. ATP:D-fructose 6-phosphotransferase (rxn00547_c0), EC 2.7.1.1, 2.7.1.2
   ATP + D-Fructose -> H+ + ADP + D-fructose-6-phosphate  (cytosol)
   Genes: CP010523_2_1368 or CP010523_2_3861

6. ITP:D-fructose 6-phosphotransferase (rxn00635_c0), EC 2.7.1.1, 2.7.1.2
   D-Fructose + ITP -> H+ + IDP + D-fructose-6-phosphate  (cytosol)
   Genes: CP010523_2_1368

7. dATP:D-fructose 6-phosphotransferase (rxn00842_c0), EC 2.7.1.1, 2.7.1.2
   D-Fructose + dATP -> H+ + D-fructose-6-phosphate + dADP  (cytosol)
   Genes: CP010523_2_1368

8. ATP:D-mannose 6-phosphotransferase (rxn00975_c0), EC 2.7.1.1, 2.7.1.2
   ATP + D-Mannose -> H+ + ADP + D-mannose-6-phosphate  (cytosol)
   Genes: CP010523_2_1368

9. ITP:D-mannose 6-phosphotransferase (rxn00976_c0), EC 2.7.1.1, 2.7.1.2
   ITP + D-Mannose -> H+ + IDP + D-mannose-6-phosphate  (cytosol)
   Genes: CP010523_2_1368

10. dATP:D-mannose 6-phosphotransferase (rxn00978_c0), EC 2.7.1.1, 2.7.1.2
   dATP + D-Mannose -> H+ + D-mannose-6-phosphate + dADP  (cytosol)
   Genes: CP010523_2_1368

11. ATP:D-glucosamine 6-phosphotransferase (rxn01439_c0), EC 2.7.1.1, 2.7.1.2
   ATP + GLUM -> H+ + ADP + D-Glucosamine phosphate  (cytosol)
   Genes: CP010523_2_1368

12. ITP:D-glucosamine 6-phosphotransferase (rxn01442_c0), EC 2.7.1.1, 2.7.1.2
   ITP + GLUM -> H+ + IDP + D-Glucosamine phosphate  (cytosol)
   Genes: CP010523_2_1368

13. dATP:D-glucosamine 6-phosphotransferase (rxn01443_c0), EC 2.7.1.1, 2.7.1.2
   dATP + GLUM -> H+ + D-Glucosamine phosphate + dADP  (cytosol)
   Genes: CP010523_2_1368

14. ATP:D-hexose 6-phosphotransferase (rxn02042_c0), EC 2.7.1.1, 2.7.1.2
   ATP + D-Hexose -> ADP + D-Hexose 6-phosphate  (cytosol)
   Genes: CP010523_2_1368

15. ITP:D-hexose 6-phosphotransferase (rxn02043_c0), EC 2.7.1.1, 2.7.1.2
   ITP + D-Hexose -> IDP + D-Hexose 6-phosphate  (cytosol)
   Genes: CP010523_2_1368

16. dATP:D-hexose 6-phosphotransferase (rxn02044_c0), EC 2.7.1.1, 2.7.1.2
   dATP + D-Hexose -> dADP + D-Hexose 6-phosphate  (cytosol)
   Genes: CP010523_2_1368

17. ATP:D-hexose 6-phosphotransferase (rxn02057_c0), EC 2.7.1.1, 2.7.1.2
   ATP + Sorbitol -> H+ + ADP + Sorbitol 6-phosphate  (cytosol)
   Genes: CP010523_2_1368

18. ITP:D-hexose 6-phosphotransferase (rxn02059_c0), EC 2.7.1.1, 2.7.1.2
   ITP + Sorbitol -> H+ + IDP + Sorbitol 6-phosphate  (cytosol)
   Genes: CP010523_2_1368

19. dATP:D-hexose 6-phosphotransferase (rxn02060_c0), EC 2.7.1.1, 2.7.1.2
   dATP + Sorbitol -> H+ + dADP + Sorbitol 6-phosphate  (cytosol)
   Genes: CP010523_2_1368

20. R06103 (rxn15002_c0), EC 3.2.1.28
   H2O + TRHL -> 2 ALPHA-D-GLUCOSE  (cytosol)
   Genes: CP010523_2_1886 or CP010523_2_239

21. ITP:D-glucose 6-phosphotransferase (rxn15058_c0), EC 2.7.1.1, 2.7.1.2
   ITP + ALPHA-D-GLUCOSE -> H+ + IDP + 6-O-phosphonato-alpha-D-glucopyranose  (cytosol)
   Genes: CP010523_2_1368

22. dATP:D-glucose 6-phosphotransferase (rxn15148_c0), EC 2.7.1.1, 2.7.1.2
   dATP + ALPHA-D-GLUCOSE -> H+ + dADP + 6-O-phosphonato-alpha-D-glucopyranose  (cytosol)
   Genes: CP010523_2_1368

23. ATP:alpha-D-glucose 6-phosphotransferase (rxn15249_c0), EC 2.7.1.1, 2.7.1.2
   ATP + ALPHA-D-GLUCOSE -> H+ + ADP + 6-O-phosphonato-alpha-D-glucopyranose  (cytosol)
   Genes: CP010523_2_1368

24. ATP:D-fructose 6-phosphotransferase (rxn15081_c0), EC 2.7.1.1, 2.7.1.2
   ATP + D-Fructose -> H+ + ADP + 6-O-phosphonato-beta-D-fructofuranose  (cytosol)
   Genes: CP010523_2_1368 or CP010523_2_3861

25. ITP:D-fructose 6-phosphotransferase (rxn15084_c0), EC 2.7.1.1, 2.7.1.2
   D-Fructose + ITP -> H+ + IDP + 6-O-phosphonato-beta-D-fructofuranose  (cytosol)
   Genes: CP010523_2_1368

26. dATP:D-fructose 6-phosphotransferase (rxn15150_c0), EC 2.7.1.1, 2.7.1.2
   D-Fructose + dATP -> H+ + dADP + 6-O-phosphonato-beta-D-fructofuranose  (cytosol)
   Genes: CP010523_2_1368

27. ATP:D-mannose 6-phosphotransferase (rxn15173_c0), EC 2.7.1.1, 2.7.1.2
   ATP + ALPHA-D-MANNOSE -> H+ + ADP + D-mannose-6-phosphate  (cytosol)
   Genes: CP010523_2_1368

28. ATP:D-mannose 6-phosphotransferase (rxn15174_c0), EC 2.7.1.1, 2.7.1.2
   ATP + beta-D-Mannose -> H+ + ADP + D-mannose-6-phosphate  (cytosol)
   Genes: CP010523_2_1368

29. ITP:D-mannose 6-phosphotransferase (rxn15175_c0), EC 2.7.1.1, 2.7.1.2
   ITP + ALPHA-D-MANNOSE -> H+ + IDP + D-mannose-6-phosphate  (cytosol)
   Genes: CP010523_2_1368

30. ITP:D-mannose 6-phosphotransferase (rxn15176_c0), EC 2.7.1.1, 2.7.1.2
   ITP + beta-D-Mannose -> H+ + IDP + D-mannose-6-phosphate  (cytosol)
   Genes: CP010523_2_1368

31. dATP:D-mannose 6-phosphotransferase (rxn15180_c0), EC 2.7.1.1, 2.7.1.2
   dATP + ALPHA-D-MANNOSE -> H+ + D-mannose-6-phosphate + dADP  (cytosol)
   Genes: CP010523_2_1368

32. dATP:D-mannose 6-phosphotransferase (rxn15181_c0), EC 2.7.1.1, 2.7.1.2
   dATP + beta-D-Mannose -> H+ + D-mannose-6-phosphate + dADP  (cytosol)
   Genes: CP010523_2_1368

33. ATP:D-glucosamine 6-phosphotransferase (rxn15284_c0), EC 2.7.1.1, 2.7.1.2
   ATP + beta-D-Glucosamine -> H+ + ADP + D-Glucosamine phosphate  (cytosol)
   Genes: CP010523_2_1368

34. ITP:D-glucosamine 6-phosphotransferase (rxn15287_c0), EC 2.7.1.1, 2.7.1.2
   ITP + beta-D-Glucosamine -> H+ + IDP + D-Glucosamine phosphate  (cytosol)
   Genes: CP010523_2_1368

35. dATP:D-glucosamine 6-phosphotransferase (rxn15288_c0), EC 2.7.1.1, 2.7.1.2
   dATP + beta-D-Glucosamine -> H+ + D-Glucosamine phosphate + dADP  (cytosol)
   Genes: CP010523_2_1368

36. ATP:D-fructose 6-phosphotransferase (rxn15435_c0), EC 2.7.1.1, 2.7.1.2
   ATP + FRUCTOSE -> H+ + ADP + 6-O-phosphonato-beta-D-fructofuranose  (cytosol)
   Genes: CP010523_2_1368 or CP010523_2_3861

37. Trehalase (rxn29921_c0), EC 3.2.1.28
   H2O + TRHL -> 2 beta-D-Glucose  (cytosol)
   Genes: CP010523_2_1886 or CP010523_2_239

38. ATP:beta-D-glucose 6-phosphotransferase (rxn01169_c0), EC 2.7.1.1, 2.7.1.2
   beta-D-Glucose + ATP -> H+ + ADP + beta-D-Glucose 6-phosphate  (cytosol)
   Genes: CP010523_2_1368

39. ITP:D-glucose 6-phosphotransferase (rxn15059_c0), EC 2.7.1.1, 2.7.1.2
   beta-D-Glucose + ITP -> H+ + IDP + beta-D-Glucose 6-phosphate  (cytosol)
   Genes: CP010523_2_1368

40. dATP:D-glucose 6-phosphotransferase (rxn15149_c0), EC 2.7.1.1, 2.7.1.2
   beta-D-Glucose + dATP -> H+ + dADP + beta-D-Glucose 6-phosphate  (cytosol)
   Genes: CP010523_2_1368